One subsystem of auto (LikeScience/finding-community-objective-functions), a genome-scale metabolic model of an organism or community that the file does not name: 4 reactions and 3 genes.
The model file names no subsystems; reactions are grouped by the subsystem or pathway that their identifiers have in BiGG, VMH, KEGG or MetaCyc, so a group may be only a fragment of its pathway.

1. L-threo-3-Methylaspartate carboxy-aminomethylmutase, EC 5.4.99.1
   L-threo-3-Methylaspartate ⇌ L-Glutamate  (cytosol)
   Genes: CAETHG_RS09230 and CAETHG_RS09240
   Note: GENE_LIST: (CAETHG_RS09230) and (CAETHG_RS09240);Gene Name: (CAETHG_RS09230) and (CAETHG_RS09240);Enzyme Name: L-threo-3-Methylaspartate carboxy-aminomethylmutase;EC: Unknown

2. L-threo-3-Methylaspartate ammonia-lyase, EC 4.3.1.2
   L-threo-3-Methylaspartate ⇌ NH3 + Mesaconate  (cytosol)
   Genes: CAETHG_RS09225
   Note: GENE_LIST: CAETHG_RS09225;Gene Name: CAETHG_RS09225;Enzyme Name: L-threo-3-Methylaspartate ammonia-lyase;EC: Unknown

3. (S)-2-Methylmalate hydro-lyase, EC 4.2.1.34
   Citramalate ⇌ H2O + Mesaconate  (cytosol)
   Note: GENE_LIST:;Gene Name:;Enzyme Name: (S)-2-Methylmalate hydro-lyase;EC: Unknown

4. (3S)-citramalate pyruvate-lyase, EC 4.1.3.22
   Citramalate ⇌ Acetate + Pyruvate  (cytosol)
   Note: GENE_LIST:;Gene Name:;Enzyme Name: (3S)-citramalate pyruvate-lyase;EC: Unknown

Genes: CAETHG_RS09230, CAETHG_RS09240, CAETHG_RS09225

Subsystem: C5-Branched dibasic acid metabolism